Glutamate metabolism in an organism or community that the file does not name
Subsystem of model_carveme (pg42876/Project_DraftModels), a genome-scale metabolic model of an organism or community that the file does not name. It holds 5 reactions and 10 genes.
The model file names no subsystems; reactions are grouped by the subsystem or pathway that their identifiers have in BiGG, VMH, KEGG or MetaCyc, so a group may be only a fragment of its pathway.

reaction | equation | compartment | EC | gene rule | PMID
Glutamine synthetase | ATP + L-Glutamate + Ammonium -> ADP + L-Glutamine + H+ + Phosphate | cytosol | 6.3.1.2 | tr_K2QGC0_K2QGC0_METFP | -
Glutaminase | L-Glutamine + H2O -> L-Glutamate + Ammonium | cytosol | 1.4.1.13, 1.4.7.1, 3.5.1.2, 3.5.1.38, 4.3.3.6, 6.3.4.2, 6.3.5.2, 6.3.5.4, 6.3.5.5 | tr_K2RU95_K2RU95_METFP or (tr_K2QBW6_K2QBW6_METFP and tr_K2R2M6_K2R2M6_METFP) | -
Glutamate Decarboxylase | L-Glutamate + H+ -> 4-Aminobutanoate + CO2 | cytosol | 4.1.1.15 | tr_K2QCE9_K2QCE9_METFP or tr_K2R3X6_K2R3X6_METFP or tr_K2RUA7_K2RUA7_METFP | -
Glutamate synthase  NADH2 | 2-Oxoglutarate + L-Glutamine + H+ + NADH -> 2 L-Glutamate + NAD+ | cytosol | 1.4.1.14 | tr_K2R006_K2R006_METFP and tr_K2R2B2_K2R2B2_METFP | -
Glutamate synthase (NADPH) | 2-Oxoglutarate + L-Glutamine + H+ + NADPH -> 2 L-Glutamate + NADP+ | cytosol | 1.4.1.13 | tr_K2QYS6_K2QYS6_METFP | -

Genes: tr_K2QGC0_K2QGC0_METFP, tr_K2QCE9_K2QCE9_METFP, tr_K2R3X6_K2R3X6_METFP, tr_K2RUA7_K2RUA7_METFP, tr_K2RU95_K2RU95_METFP, tr_K2QBW6_K2QBW6_METFP, tr_K2R2M6_K2R2M6_METFP, tr_K2R006_K2R006_METFP, tr_K2R2B2_K2R2B2_METFP, tr_K2QYS6_K2QYS6_METFP